stearate biosynthesis II (bacteria and plants) in an organism or community that the file does not name
Subsystem of GCA_900475675.1 (dienerlab/2026_strain_course), a genome-scale metabolic model of an organism or community that the file does not name. It holds 115 reactions and 12 genes.

reaction | equation | compartment | EC | gene rule | PMID
Butanoate:CoA ligase (AMP-forming) | ATP + CoA + Butyrate => PPi + H+ + AMP + Butyryl-CoA | cytosol | 6.2.1.2, 6.2.1.3 | - | -
Palmitate:CoA ligase (AMP-forming) | ATP + CoA + Palmitate => PPi + H+ + AMP + Palmitoyl-CoA | cytosol | 6.2.1.2, 6.2.1.3 | - | -
FACOAL140(ISO) | ATP + CoA + fa1 => PPi + AMP + fa1coa | cytosol | 6.2.1.2, 6.2.1.3 | - | -
FACOAL150(anteiso) | ATP + CoA + fa4 => PPi + AMP + fa4coa | cytosol | 6.2.1.2, 6.2.1.3 | - | -
FACOAL150(ISO) | ATP + CoA + fa3 => PPi + AMP + fa3coa | cytosol | 6.2.1.2, 6.2.1.3 | - | -
FACOAL160(ISO) | ATP + CoA + fa6 => PPi + AMP + fa6coa | cytosol | 6.2.1.2, 6.2.1.3 | - | -
FACOAL170(anteiso) | ATP + CoA + fa12 => PPi + AMP + fa12coa | cytosol | 6.2.1.2, 6.2.1.3 | - | -
FACOAL170(ISO) | ATP + CoA + fa11 => PPi + AMP + fa11coa | cytosol | 6.2.1.2, 6.2.1.3 | - | -
Dodecanoyl-[acyl-carrier protein]:malonyl-CoA C-acyltransferase(decarboxylating, oxoacyl- and enoyl-reducing) | H+ + NADH + (2E)-Dodecenoyl-[acp] => NAD + Dodecanoyl-ACP | cytosol | 1.3.1.9 | LS483403_1_1127 or LS483403_1_1582 or LS483403_1_284 | -
dodecanoyl-[acyl-carrier-protein]:malonyl-[acyl-carrier-protein] C-acyltransferase (decarboxylating) | H+ + Dodecanoyl-ACP + Malonyl-acyl-carrierprotein- => CO2 + 3-oxotetradecanoyl-acp + ACP | cytosol | 2.3.1.180 | LS483403_1_1127 or LS483403_1_1300 or LS483403_1_1582 or LS483403_1_282 or LS483403_1_286 or LS483403_1_287 | -
(3R)-3-Hydroxytetradecanoyl-[acyl-carrier-protein]:NADP+ oxidoreductase | NADP + HMA <=> H+ + NADPH + 3-oxotetradecanoyl-acp | cytosol | 2.3.1.85, 2.3.1.86 | LS483403_1_1127 or LS483403_1_1582 or LS483403_1_286 | -
Dodecanoyl-[acyl-carrier-protein] hydrolase | H2O + Dodecanoyl-ACP => H+ + ACP + ddca | cytosol | 3.1.2.21 | LS483403_1_1110 or LS483403_1_1127 or LS483403_1_1624 or LS483403_1_324 or LS483403_1_487 | -
acyl-coenzyme A ligase | ATP + CoA + ddca => PPi + H+ + AMP + Lauroyl-CoA | cytosol | 6.2.1.2, 6.2.1.3 | - | -
(3R)-3-Hydroxybutanoyl-[acyl-carrier-protein] hydro-lyase | (R)-3-Hydroxybutanoyl-[acyl-carrier protein] => H2O + But-2-enoyl-[acyl-carrier protein] | cytosol | 4.2.1.59 | LS483403_1_289 | -
Butyryl-[acyl-carrier protein]:malonyl-CoA C-acyltransferase(decarboxylating, oxoacyl- and enoyl-reducing) | H+ + NADH + But-2-enoyl-[acyl-carrier protein] => NAD + Butyryl-ACP | cytosol | 1.3.1.9 | LS483403_1_1127 or LS483403_1_1582 or LS483403_1_284 | -
butyryl-[acyl-carrier protein]:malonyl-[acyl-carrier-protein] C-acyltransferase (decarboxylating) | H+ + Butyryl-ACP + Malonyl-acyl-carrierprotein- => CO2 + 3-Oxohexanoyl-[acp] + ACP | cytosol | 2.3.1.180 | LS483403_1_1127 or LS483403_1_1300 or LS483403_1_1582 or LS483403_1_282 or LS483403_1_286 or LS483403_1_287 | -
(3R)-3-Hydroxyhexanoyl-[acyl-carrier-protein]:NADP+ oxidoreductase | NADP + D-3-Hydroxyhexanoyl-[acp] <=> H+ + NADPH + 3-Oxohexanoyl-[acp] | cytosol | 2.3.1.85, 2.3.1.86 | LS483403_1_1127 or LS483403_1_1582 or LS483403_1_286 | -
3-hydroxyacyl-[acyl-carrier-protein] dehydratase (n-C4:0) | (R)-3-Hydroxyacyl-[acyl-carrier protein] <=> H2O + But-2-enoyl-[acyl-carrier protein] | cytosol | 4.2.1.59 | LS483403_1_289 | -
(3R)-3-Hydroxybutanoyl-[acyl-carrier-protein] hydro-lyase | D-3-Hydroxyhexanoyl-[acp] <=> H2O + (2E)-Hexenoyl-[acp] | cytosol | 2.3.1.85, 2.3.1.86 | LS483403_1_1127 or LS483403_1_1300 or LS483403_1_1582 or LS483403_1_286 or LS483403_1_289 | -
Hexanoyl-[acyl-carrier protein]:malonyl-CoA C-acyltransferase(decarboxylating, oxoacyl- and enoyl-reducing) | H+ + NADH + (2E)-Hexenoyl-[acp] => NAD + Hexanoyl-ACP | cytosol | 1.3.1.9 | LS483403_1_1127 or LS483403_1_1582 or LS483403_1_284 | -
hexanoyl-[acyl-carrier protein]:malonyl-[acyl-carrier-protein] C-acyltransferase (decarboxylating) | H+ + Hexanoyl-ACP + Malonyl-acyl-carrierprotein- => CO2 + 3-oxooctanoyl-acp + ACP | cytosol | 2.3.1.180 | LS483403_1_1127 or LS483403_1_1300 or LS483403_1_1582 or LS483403_1_282 or LS483403_1_286 or LS483403_1_287 | -
(3R)-3-Hydroxyoctanoyl-[acyl-carrier-protein]:NADP+ oxidoreductase | NADP + (R)-3-Hydroxyoctanoyl-[acyl-carrier protein] <=> H+ + NADPH + 3-oxooctanoyl-acp | cytosol | 2.3.1.85, 2.3.1.86 | LS483403_1_1127 or LS483403_1_1582 or LS483403_1_286 | -
(3R)-3-Hydroxypalmitoyl-[acyl-carrier-protein] hydro-lyase | R-3-hydroxypalmitoyl-acyl-carrierprotein- <=> H2O + (2E)-Hexadecenoyl-[acp] | cytosol | 2.3.1.85, 2.3.1.86 | LS483403_1_1127 or LS483403_1_1300 or LS483403_1_1582 or LS483403_1_286 or LS483403_1_289 | -
Hexadecanoyl-[acyl-carrier protein]:malonyl-CoA C-acyltransferase(decarboxylating, oxoacyl- and enoyl-reducing) | H+ + NADH + (2E)-Hexadecenoyl-[acp] => NAD + hexadecanoyl-acp | cytosol | 1.3.1.9 | LS483403_1_1127 or LS483403_1_1582 or LS483403_1_284 | -
trans hexadecenoyl-[acp] reductase | H+ + NADH + (2E)-Hexadecenoyl-[acp] => NAD + Palmitoyl-ACP | cytosol | 1.3.1.9 | LS483403_1_284 | -
3-oxoacyl-[acyl-carrier-protein] synthase (n-C18:0) | H+ + Malonyl-acyl-carrierprotein- + Palmitoyl-ACP => CO2 + ACP + 3-Oxooctadecanoyl-[acyl-carrier protein] | cytosol | 2.3.1.179, 2.3.1.41 | LS483403_1_287 | -
3-oxoacyl-[acyl-carrier-protein] reductase (n-C18:0) | H+ + NADPH + 3-Oxooctadecanoyl-[acyl-carrier protein] <=> NADP + R-3-Hydroxyoctadecanoyl-acyl-carrierprotein- | cytosol | 1.1.1.100 | - | -
3-hydroxyacyl-[acyl-carrier-protein] dehydratase (n-C18:0) | R-3-Hydroxyoctadecanoyl-acyl-carrierprotein- => H2O + trans-octadec-2-enoyl-[acyl-carrier protein] | cytosol | 4.2.1.59 | LS483403_1_289 | -
(3R)-3-Hydroxybutanoyl-[acyl-carrier-protein] hydro-lyase | (R)-3-Hydroxyoctanoyl-[acyl-carrier protein] => H2O + (2E)-Octenoyl-[acp] | cytosol | 2.3.1.85, 2.3.1.86 | LS483403_1_1127 or LS483403_1_1300 or LS483403_1_1582 or LS483403_1_286 or LS483403_1_289 | -
Octanoyl-[acyl-carrier protein]:malonyl-CoA C-acyltransferase(decarboxylating, oxoacyl- and enoyl-reducing) | H+ + NADH + (2E)-Octenoyl-[acp] => NAD + Octanoyl-ACP | cytosol | 1.3.1.9 | LS483403_1_1127 or LS483403_1_1582 or LS483403_1_284 | -
Octanoyl-[acyl-carrier protein]:malonyl-[acyl-carrier-protein] C-acyltransferase (decarboxylating) | H+ + Octanoyl-ACP + Malonyl-acyl-carrierprotein- => CO2 + 3-oxodecanoyl-acp + ACP | cytosol | 2.3.1.180 | LS483403_1_1127 or LS483403_1_1300 or LS483403_1_1582 or LS483403_1_282 or LS483403_1_286 or LS483403_1_287 | -
(3R)-3-Hydroxydecanoyl-[acyl-carrier-protein]:NADP+ oxidoreductase | H+ + NADPH + 3-oxodecanoyl-acp => NADP + (R)-3-Hydroxydecanoyl-[acyl-carrier protein] | cytosol | 2.3.1.85, 2.3.1.86 | LS483403_1_1127 or LS483403_1_1582 or LS483403_1_286 | -
(3R)-3-Hydroxybutanoyl-[acyl-carrier-protein] hydro-lyase | (R)-3-Hydroxydecanoyl-[acyl-carrier protein] <=> H2O + (2E)-Decenoyl-[acp] | cytosol | 2.3.1.85, 2.3.1.86 | LS483403_1_1127 or LS483403_1_1300 or LS483403_1_1582 or LS483403_1_286 or LS483403_1_289 | -
Decanoyl-[acyl-carrier protein]:malonyl-CoA C-acyltransferase(decarboxylating, oxoacyl- and enoyl-reducing) | H+ + NADH + (2E)-Decenoyl-[acp] => NAD + Decanoyl-ACP | cytosol | 1.3.1.9 | LS483403_1_1127 or LS483403_1_1582 or LS483403_1_284 | -
Decanoyl-[acyl-carrier protein]:malonyl-[acyl-carrier-protein] C-acyltransferase (decarboxylating) | H+ + Decanoyl-ACP + Malonyl-acyl-carrierprotein- => CO2 + 3-oxododecanoyl-acp + ACP | cytosol | 2.3.1.180 | LS483403_1_1127 or LS483403_1_1300 or LS483403_1_1582 or LS483403_1_282 or LS483403_1_286 or LS483403_1_287 | -
(3R)-3-Hydroxydodecanoyl-[acyl-carrier-protein]:NADP+ oxidoreductase | NADP + D-3-Hydroxydodecanoyl-[acp] <=> H+ + NADPH + 3-oxododecanoyl-acp | cytosol | 2.3.1.85, 2.3.1.86 | LS483403_1_1127 or LS483403_1_1582 or LS483403_1_286 | -
fatty-acyl-ACP hydrolase | H2O + Decanoyl-ACP => H+ + ACP + Decanoate | cytosol | 3.1.2.14 | - | -
fatty-acid--CoA ligase (decanoate), peroxisomal | ATP + CoA + Decanoate => PPi + H+ + AMP + Decanoyl-CoA | cytosol | 6.2.1.2, 6.2.1.3 | - | -
fatty-acyl-ACP hydrolase | H2O + Octanoyl-ACP => H+ + ACP + octanoate | cytosol | 3.1.2.14 | - | -
octanoyl-CoA ligase | ATP + CoA + octanoate => PPi + H+ + AMP + Octanoyl-CoA | cytosol | 6.2.1.2, 6.2.1.3 | - | -
(3R)-3-Hydroxypalmitoyl-[acyl-carrier-protein] hydro-lyase | HMA <=> H2O + (2E)-Tetradecenoyl-[acp] | cytosol | 2.3.1.85, 2.3.1.86 | LS483403_1_1127 or LS483403_1_1300 or LS483403_1_1582 or LS483403_1_286 or LS483403_1_289 | -
Tetradecanoyl-[acyl-carrier protein]:malonyl-CoA C-acyltransferase(decarboxylating, oxoacyl- and enoyl-reducing) | H+ + NADH + (2E)-Tetradecenoyl-[acp] => NAD + Myristoyl-ACP | cytosol | 1.3.1.9 | LS483403_1_1127 or LS483403_1_1582 or LS483403_1_284 | -
Tetradecanoyl-[acyl-carrier protein]:malonyl-[acyl-carrier-protein] C-acyltransferase (decarboxylating) | H+ + Myristoyl-ACP + Malonyl-acyl-carrierprotein- => CO2 + 3-oxohexadecanoyl-acp + ACP | cytosol | 2.3.1.180 | LS483403_1_1127 or LS483403_1_1300 or LS483403_1_1582 or LS483403_1_282 or LS483403_1_286 or LS483403_1_287 | -
(3R)-3-Hydroxypalmitoyl-[acyl-carrier-protein]:NADP+ oxidoreductase | NADP + R-3-hydroxypalmitoyl-acyl-carrierprotein- <=> H+ + NADPH + 3-oxohexadecanoyl-acp | cytosol | 2.3.1.85, 2.3.1.86 | LS483403_1_1127 or LS483403_1_1582 or LS483403_1_286 | -
fatty-acyl-ACP hydrolase | H2O + Myristoyl-ACP => H+ + ACP + Myristic acid | cytosol | 3.1.2.14 | - | -
acyl-coenzyme A ligase | ATP + CoA + Myristic acid => PPi + H+ + AMP + Myristoyl-CoA | cytosol | 6.2.1.2, 6.2.1.3 | - | -
(3R)-3-Hydroxybutanoyl-[acyl-carrier protein]:NADP+ oxidoreductase | NADP + (R)-3-Hydroxybutanoyl-[acyl-carrier protein] <=> H+ + NADPH + Acetoacetyl-ACP | cytosol | 2.3.1.85, 2.3.1.86 | LS483403_1_1127 or LS483403_1_1582 or LS483403_1_286 | -
4-methyl-3-oxo-hexanoyl-ACP:NADP+ oxidoreductase | H+ + NADPH + 4-methyl-3-oxo-hexanoyl-ACP <=> NADP + 4-methyl-3-hydroxy-hexanoyl-ACP | cytosol | 1.1.1.100 | - | -
6-methyl-3-oxo-octanoyl-ACP:NADP+ oxidoreductase | H+ + NADPH + 6-methyl-3-oxo-octanoyl-ACP <=> NADP + 6-methyl-3-hydroxy-octanoyl-ACP | cytosol | 1.1.1.100 | - | -
8-methyl-3-oxo-decanoyl-ACP:NADP+ oxidoreductase | H+ + NADPH + 8-methyl-3-oxo-decanoyl-ACP <=> NADP + 8-methyl-3-hydroxy-decanoyl-ACP | cytosol | 1.1.1.100 | - | -
10-methyl-3-oxo-dodecanoyl-ACP:NADP+ oxidoreductase | H+ + NADPH + 10-methyl-3-oxo-dodecanoyl-ACP <=> NADP + 10-methyl-3-hydroxy-dodecanoyl-ACP | cytosol | 1.1.1.100 | - | -
12-methyl-3-oxo-tetra-decanoyl-ACP:NADP+ oxidoreductase | H+ + NADPH + 12-methyl-3-oxo-tetra-decanoyl-ACP <=> NADP + 12-methyl-3-hydroxy-tetra-decanoyl-ACP | cytosol | 1.1.1.100 | - | -
14-methyl-3-oxo-hexa-decanoyl-ACP:NADP+ oxidoreductase | H+ + NADPH + 14-methyl-3-oxo-hexa-decanoyl-ACP <=> NADP + 14-methyl-3-hydroxy-hexa-decanoyl-ACP | cytosol | 1.1.1.100 | - | -
5-methyl-3-oxo-hexanoyl-ACP:NADP+ oxidoreductase | H+ + NADPH + 5-methyl-3-oxo-hexanoyl-ACP <=> NADP + 5-methyl-3-hydroxy-hexanoyl-ACP | cytosol | 1.1.1.100 | - | -
7-methyl-3-oxo-octanoyl-ACP:NADP+ oxidoreductase | H+ + NADPH + 7-methyl-3-oxo-octanoyl-ACP <=> NADP + 7-methyl-3-hydroxy-octanoyl-ACP | cytosol | 1.1.1.100 | - | -
9-methyl-3-oxo-decanoyl-ACP:NADP+ oxidoreductase | H+ + NADPH + 9-methyl-3-oxo-decanoyl-ACP <=> NADP + 9-methyl-3-hydroxy-decanoyl-ACP | cytosol | 1.1.1.100 | - | -
11-methyl-3-oxo-dodecanoyl-ACP:NADP+ oxidoreductase | H+ + NADPH + 11-methyl-3-oxo-dodecanoyl-ACP <=> NADP + 11-methyl-3-hydroxy-dodecanoyl-ACP | cytosol | 1.1.1.100 | - | -
13-methyl-3-oxo-tetra-decanoyl-ACP:NADP+ oxidoreductase | H+ + NADPH + 13-methyl-3-oxo-tetra-decanoyl-ACP <=> NADP + 13-methyl-3-hydroxy-tetra-decanoyl-ACP | cytosol | 1.1.1.100 | - | -
15-methyl-3-oxo-hexa-decanoyl-ACP:NADP+ oxidoreductase | H+ + NADPH + 15-methyl-3-oxo-hexa-decanoyl-ACP <=> NADP + 15-methyl-3-hydroxy-hexa-decanoyl-ACP | cytosol | 1.1.1.100 | - | -
4-methyl-3-oxo-pentanoyl-ACP:NADP+ oxidoreductase | H+ + NADPH + 4-methyl-3-oxo-pentanoyl-ACP <=> NADP + 4-methyl-3-hydroxy-pentanoyl-ACP | cytosol | 1.1.1.100 | - | -
6-methyl-3-oxo-heptanoyl-ACP:NADP+ oxidoreductase | H+ + NADPH + 6-methyl-3-oxo-heptanoyl-ACP <=> NADP + 6-methyl-3-hydroxy-heptanoyl-ACP | cytosol | 1.1.1.100 | - | -
8-methyl-3-oxo-nonanoyl-ACP:NADP+ oxidoreductase | H+ + NADPH + 8-methyl-3-oxo-nonanoyl-ACP <=> NADP + 8-methyl-3-hydroxy-nonanoyl-ACP | cytosol | 1.1.1.100 | - | -
10-methyl-3-oxo-undecanoyl-ACP:NADP+ oxidoreductase | H+ + NADPH + 10-methyl-3-oxo-undecanoyl-ACP <=> NADP + 10-methyl-3-hydroxy-undecanoyl-ACP | cytosol | 1.1.1.100 | - | -
12-methyl-3-oxo-tridecanoyl-ACP:NADP+ oxidoreductase | H+ + NADPH + 12-methyl-3-oxo-tridecanoyl-ACP <=> NADP + 12-methyl-3-hydroxy-tridecanoyl-ACP | cytosol | 1.1.1.100 | - | -
14-methyl-3-oxo-pentadecanoyl-ACP:NADP+ oxidoreductase | H+ + NADPH + 14-methyl-3-oxo-pentadecanoyl-ACP <=> NADP + 14-methyl-3-hydroxy-pentadecanoyl-ACP | cytosol | 1.1.1.100 | - | -
3-Hydroxyoctodecanoyl-ACP:NADP+ oxidoreductase | H+ + NADPH + 3-Oxooctodecanoyl-ACP <=> NADP + 3-Hydroxyoctodecanoyl-ACP | cytosol | 1.1.1.100 | - | -
acyl-[acyl-carrier-protein]:NAD+ oxidoreductase | H+ + NADH + trans-2,3-Dehydroacyl-[acyl-carrier protein] => NAD + Acyl-[acyl-carrier protein] | cytosol | 1.3.1.9 | LS483403_1_284 | -
(3R)-3-Hydroxypalmitoyl-[acyl-carrier protein] hydro-lyase | R-3-hydroxypalmitoyl-acyl-carrierprotein- <=> H2O + 2-Hexadecenoyl-[acyl-carrier protein] | cytosol | 4.2.1.59 | LS483403_1_289 | -
rxn07579 | H+ + NADH + (2E)-Octadecenoyl-[acp] => NAD + Stearoyl-[acyl-carrier protein] | cytosol | 1.3.1.9 | LS483403_1_284 | -
RXN-9548 | H2O + Stearoyl-[acyl-carrier protein] => H+ + ACP + ocdca | cytosol | 3.1.2.14 | - | -
acyl-coenzyme A ligase | ATP + CoA + ocdca => PPi + H+ + AMP + strcoa | cytosol | 6.2.1.2, 6.2.1.3 | - | -
3-oxoacyl-[acyl-carrier-protein] synthase (n-C12:1) | H+ + Malonyl-acyl-carrierprotein- + cis-dec-3-enoyl-[acyl-carrier protein] => CO2 + ACP + 3-oxo-cis-dodec-5-enoyl-[acyl-carrier protein] | cytosol | 2.3.1.179, 2.3.1.41 | LS483403_1_287 | -
3-oxoacyl-[acyl-carrier-protein] reductase (n-C12:1) | H+ + NADPH + 3-oxo-cis-dodec-5-enoyl-[acyl-carrier protein] <=> NADP + (R)-3-hydroxy-cis-dodec-5-enoyl-[acyl-carrier protein] | cytosol | 1.1.1.100 | - | -
3-hydroxyacyl-[acyl-carrier-protein] dehydratase (n-C12:1) | (R)-3-hydroxy-cis-dodec-5-enoyl-[acyl-carrier protein] => H2O + trans-3-cis-5-dodecenoyl-[acyl-carrier protein] | cytosol | 4.2.1.59 | LS483403_1_289 | -
enoyl-[acyl-carrier-protein] reductase (NADH) (n-C12:1) | H+ + NADH + trans-3-cis-5-dodecenoyl-[acyl-carrier protein] <=> NAD + cis-dodec-5-enoyl-[acyl-carrier protein] | cytosol | 1.3.1.9 | LS483403_1_284 | -
3-oxoacyl-[acyl-carrier-protein] synthase (n-C14:1) | H+ + Malonyl-acyl-carrierprotein- + cis-dodec-5-enoyl-[acyl-carrier protein] => CO2 + ACP + 3-oxo-cis-myristol-7-eoyl-[acyl-carrier protein] | cytosol | 2.3.1.179, 2.3.1.41 | LS483403_1_287 | -
3-oxoacyl-[acyl-carrier-protein] reductase (n-C14:1) | H+ + NADPH + 3-oxo-cis-myristol-7-eoyl-[acyl-carrier protein] <=> NADP + (R)-3-hydroxy-cis-myristol-7-eoyl-[acyl-carrier protein] | cytosol | 1.1.1.100 | - | -
3-hydroxyacyl-[acyl-carrier-protein] dehydratase (n-C14:1) | (R)-3-hydroxy-cis-myristol-7-eoyl-[acyl-carrier protein] => H2O + trans-3-cis-7-myristoleoyl-[acyl-carrier protein] | cytosol | 4.2.1.59 | LS483403_1_289 | -
enoyl-[acyl-carrier-protein] reductase (NADH) (n-C14:1) | H+ + NADH + trans-3-cis-7-myristoleoyl-[acyl-carrier protein] <=> NAD + Tetradecenoyl-ACP | cytosol | 1.3.1.9 | LS483403_1_284 | -
3-oxoacyl-[acyl-carrier-protein] synthase (n-C16:1) | H+ + Malonyl-acyl-carrierprotein- + Tetradecenoyl-ACP => CO2 + ACP + 3-oxo-cis-palm-9-eoyl-[acyl-carrier protein] | cytosol | 2.3.1.179, 2.3.1.41 | LS483403_1_287 | -
3-oxoacyl-[acyl-carrier-protein] reductase (n-C16:1) | H+ + NADPH + 3-oxo-cis-palm-9-eoyl-[acyl-carrier protein] <=> NADP + (R)-3-hydroxy-cis-palm-9-eoyl-[acyl-carrier protein] | cytosol | 1.1.1.100 | - | -
3-hydroxyacyl-[acyl-carrier-protein] dehydratase (n-C16:1) | (R)-3-hydroxy-cis-palm-9-eoyl-[acyl-carrier protein] => H2O + trans-3-cis-9-palmitoleoyl-[acyl-carrier protein] | cytosol | 4.2.1.59 | LS483403_1_289 | -
enoyl-[acyl-carrier-protein] reductase (NADH) (n-C16:1) | H+ + NADH + trans-3-cis-9-palmitoleoyl-[acyl-carrier protein] <=> NAD + Hexadecenoyl-ACP | cytosol | 1.3.1.9 | LS483403_1_284 | -
3-oxoacyl-[acyl-carrier-protein] synthase (n-C18:1) | H+ + Malonyl-acyl-carrierprotein- + Hexadecenoyl-ACP => CO2 + ACP + 3-oxo-cis-vacc-11-enoyl-[acyl-carrier protein] | cytosol | 2.3.1.179, 2.3.1.41 | LS483403_1_287 | -
3-oxoacyl-[acyl-carrier-protein] reductase (n-C18:1) | H+ + NADPH + 3-oxo-cis-vacc-11-enoyl-[acyl-carrier protein] <=> NADP + (R)-3-hydroxy-cis-vacc-11-enoyl-[acyl-carrier protein] | cytosol | 1.1.1.100 | - | -
3-hydroxyacyl-[acyl-carrier-protein] dehydratase (n-C18:1) | (R)-3-hydroxy-cis-vacc-11-enoyl-[acyl-carrier protein] => H2O + trans-3-cis-11-vacceoyl-[acyl-carrier protein] | cytosol | 4.2.1.59 | LS483403_1_289 | -
enoyl-[acyl-carrier-protein] reductase (NADH) (n-C18:1) | H+ + NADH + trans-3-cis-11-vacceoyl-[acyl-carrier protein] <=> NAD + Octadecenoyl-ACP | cytosol | 1.3.1.9 | LS483403_1_284 | -
fatty-acid-CoA ligase (decanoate transport via vectoral Co-A coupling) | ATP [cytosol] + CoA [cytosol] + H+ [extracellular space] + Decanoate [extracellular space] => PPi [cytosol] + 2 H+ [cytosol] + AMP [cytosol] + Decanoyl-CoA [cytosol] | several | 6.2.1.2, 6.2.1.3 | - | -
fatty-acid-CoA ligase (dodecanoate transport via vectoral Co-A coupling) | ATP [cytosol] + CoA [cytosol] + H+ [extracellular space] + ddca [extracellular space] => PPi [cytosol] + 2 H+ [cytosol] + AMP [cytosol] + Lauroyl-CoA [cytosol] | several | 6.2.1.2, 6.2.1.3 | - | -
fatty-acid-CoA ligase (tetradecanoate transport via vectoral Co-A coupling) | ATP [cytosol] + CoA [cytosol] + H+ [extracellular space] + Myristic acid [extracellular space] => PPi [cytosol] + 2 H+ [cytosol] + AMP [cytosol] + Myristoyl-CoA [cytosol] | several | 6.2.1.2, 6.2.1.3 | - | -
fatty-acid-CoA ligase (tetradecenoate transport via vectoral Co-A coupling) | ATP [cytosol] + CoA [cytosol] + H+ [extracellular space] + tetradecenoate [extracellular space] => PPi [cytosol] + H+ [cytosol] + AMP [cytosol] + Tetradecenoyl-CoA [cytosol] | several | 6.2.1.2, 6.2.1.3 | - | -
fatty-acid-CoA ligase (hexadecanoate transport via vectoral Co-A coupling) | ATP [cytosol] + CoA [cytosol] + H+ [extracellular space] + Palmitate [extracellular space] => PPi [cytosol] + 2 H+ [cytosol] + AMP [cytosol] + Palmitoyl-CoA [cytosol] | several | 6.2.1.2, 6.2.1.3 | - | -
fatty-acid-CoA ligase (hexadecenoate transport via vectoral Co-A coupling) | ATP [cytosol] + CoA [cytosol] + H+ [extracellular space] + hexadecenoate [extracellular space] => PPi [cytosol] + H+ [cytosol] + AMP [cytosol] + Hexadecenoyl-CoA [cytosol] | several | 6.2.1.2, 6.2.1.3 | - | -
fatty-acid-CoA ligase (octadecanoate transport via vectoral Co-A coupling) | ATP [cytosol] + CoA [cytosol] + H+ [extracellular space] + ocdca [extracellular space] => PPi [cytosol] + 2 H+ [cytosol] + AMP [cytosol] + strcoa [cytosol] | several | 6.2.1.2, 6.2.1.3 | - | -
fatty-acid-CoA ligase (octadecenoate transport via vectoral Co-A coupling) | ATP [cytosol] + CoA [cytosol] + H+ [extracellular space] + octadecenoate [extracellular space] => PPi [cytosol] + H+ [cytosol] + AMP [cytosol] + Octadecenoyl-CoA [cytosol] | several | 6.2.1.2, 6.2.1.3 | - | -
fatty-acid-CoA ligase (hexanoate transport via vectoral Co-A coupling) | ATP [cytosol] + CoA [cytosol] + H+ [extracellular space] + Hexanoate [extracellular space] => PPi [cytosol] + 2 H+ [cytosol] + AMP [cytosol] + Hexanoyl-CoA [cytosol] | several | 6.2.1.2, 6.2.1.3 | - | -
fatty-acid-CoA ligase (octanoate transport via vectoral Co-A coupling) | ATP [cytosol] + CoA [cytosol] + H+ [extracellular space] + octanoate [extracellular space] => PPi [cytosol] + 2 H+ [cytosol] + AMP [cytosol] + Octanoyl-CoA [cytosol] | several | 6.2.1.2, 6.2.1.3 | - | -
fatty-acid--CoA ligase (octadecynoate) | ATP + CoA + octadecynoate => PPi + AMP + Octadecynoyl-CoA | cytosol | 6.2.1.2, 6.2.1.3 | - | -
fatty-acyl-ACP hydrolase | H2O + Octadecanoyl-ACP => H+ + ACP + ocdca | cytosol | 3.1.2.14 | - | -
fatty-acid--CoA ligase (Iso-C16:1) | ATP + CoA + Fatty acid (Iso-C16:1) <=> PPi + H+ + AMP + Iso-C16:1 CoA | cytosol | 6.2.1.2, 6.2.1.3 | - | -
fatty-acid--CoA ligase (anteiso-C17:1) | ATP + CoA + Fatty acid (Anteiso-C17:1) <=> PPi + H+ + AMP + Anteiso-C17:1 CoA | cytosol | 6.2.1.2, 6.2.1.3 | - | -
fatty-acid--CoA ligase (Iso-C17:1) | ATP + CoA + Fatty acid (Iso-C17:1) <=> PPi + H+ + AMP + Iso-C17:1 CoA | cytosol | 6.2.1.2, 6.2.1.3 | - | -
fatty-acid--CoA ligase (Iso-C14:0) | ATP + CoA + fa1 => PPi + AMP + Iso-C14:0 CoA | cytosol | 6.2.1.2, 6.2.1.3 | - | -
fatty-acid--CoA ligase (anteiso-C15:0) | ATP + CoA + fa4 => PPi + AMP + Anteiso-C15:0 CoA | cytosol | 6.2.1.2, 6.2.1.3 | - | -
fatty-acid--CoA ligase (Iso-C15:0) | ATP + CoA + fa3 => PPi + AMP + Iso-C15:0 CoA | cytosol | 6.2.1.2, 6.2.1.3 | - | -
fatty-acid--CoA ligase (Iso-C16:0) | ATP + CoA + fa6 => PPi + AMP + Iso-C16:0 CoA | cytosol | 6.2.1.2, 6.2.1.3 | - | -
fatty-acid--CoA ligase (Iso-C17:0) | ATP + CoA + fa11 => PPi + AMP + Iso-C17:0 CoA | cytosol | 6.2.1.2, 6.2.1.3 | - | -
acyl coa transferase (c18:1(c9)) | ATP + CoA + Oleate => PPi + H+ + AMP + cis-octadec-9-enoyl-coa | cytosol | 6.2.1.2, 6.2.1.3 | - | -
b-ketoacyl synthetase (Iso-C14:0) | 12 H+ + 8 NADPH + 4 Malonyl-acyl-carrierprotein- + Iso-C6:0 ACP => 4 H2O + 4 CO2 + 8 NADP + 4 ACP + Iso-C14:0 ACP | cytosol | 2.3.1.179, 2.3.1.41 | LS483403_1_287 | -
b-ketoacyl synthetase (Iso-C15:0) | 12 H+ + 8 NADPH + 4 Malonyl-acyl-carrierprotein- + Iso-C7:0 ACP => 4 H2O + 4 CO2 + 8 NADP + 4 ACP + iso-C15:0 ACP | cytosol | 2.3.1.179, 2.3.1.41 | LS483403_1_287 | -
b-ketoacyl synthetase (C15:0) | 15 H+ + 10 NADPH + 5 Malonyl-acyl-carrierprotein- + Fatty Acid (n-C5:0 ACP) => 5 H2O + 5 CO2 + 10 NADP + 5 ACP + pentadecanoyl-ACP (n-C15:0ACP) | cytosol | 2.3.1.179, 2.3.1.41 | LS483403_1_287 | -
b-ketoacyl synthetase (Iso-C16:0) | 15 H+ + 10 NADPH + 5 Malonyl-acyl-carrierprotein- + Iso-C6:0 ACP => 5 H2O + 5 CO2 + 10 NADP + 5 ACP + Iso-C16:0 ACP | cytosol | 2.3.1.179, 2.3.1.41 | LS483403_1_287 | -
b-ketoacyl synthetase (C17:0) | 18 H+ + 12 NADPH + 6 Malonyl-acyl-carrierprotein- + Fatty Acid (n-C5:0 ACP) => 6 H2O + 6 CO2 + 12 NADP + 6 ACP + heptadecanoyl-ACP (n-C17:0ACP) | cytosol | 2.3.1.179, 2.3.1.41 | LS483403_1_287 | -
MALONYL-ACPDECARBOX-RXN | H+ + Malonyl-acyl-carrierprotein- => CO2 + Acetyl-ACP | cytosol | 2.3.1.179, 2.3.1.41 | LS483403_1_287 | -
Acyl-[acyl-carrier-protein]:malonyl-[acyl-carrier-protein] C-acyltransferase (decarboxylating) | H+ + Malonyl-acyl-carrierprotein- + Acetyl-ACP => CO2 + Acetoacetyl-ACP + ACP | cytosol | 2.3.1.180 | LS483403_1_1127 or LS483403_1_1300 or LS483403_1_1582 or LS483403_1_282 or LS483403_1_286 or LS483403_1_287 | -